Phenylpropanoid biosynthesis in Arabidopsis thaliana
Subsystem of Model Exported from COBRA Toolbox (sysbiolux/ISB705MetabolicNetworkModeling), a genome-scale metabolic model of Arabidopsis thaliana. It holds 9 reactions and 73 genes.

1. CCR1 (CINNAMOYL COA REDUCTASE 1), EC 1.2.1.44
   Caffeic aldehyde + CoA_c + NADP+ <=> Caffeoyl-CoA + H+_c + NADPH  (unknownCompartment3)
   Genes: CCR1 [AT1G15950]

2. CAD4 (CINNAMYL ALCOHOL DEHYDROGENASE 4); cinnamyl-alcohol dehydrogenase, EC 1.1.1.195
   4-Hydroxycinnamyl aldehyde + H+_c + NADPH => 4-Coumaryl alcohol_c + NADP+  (unknownCompartment3)
   Genes: ATCAD4 [AT3G19450] or CAD5 [AT4G34230]

3. SNG2 (SINAPOYLGLUCOSE ACCUMULATOR 2), serine carboxypeptidase, EC 3.4.16.-, 2.3.1.91
   1-O-Sinapoyl-beta-D-glucose + Choline => D-Glucose + Sinapoylcholine  (unknownCompartment3)
   Genes: SCPL19 [AT5G09640]

4. SNG1 (SINAPOYLGLUCOSE 1), serine carboxypeptidase, EC 3.4.16.-, 2.3.1.92
   (S)-Malate_c + 1-O-Sinapoyl-beta-D-glucose => D-Glucose + Sinapoyl malate  (unknownCompartment3)
   Genes: SNG1 [AT2G22990]

5. CYP98A8 (cytochrome P450, family 98, subfamily A, polypeptide 8); oxygen binding, EC 1.14.13.-
   p-Coumaroyl-CoA => Caffeoyl-CoA  (unknownCompartment3)
   Genes: CYP98A8 [AT1G74540] or CYP98A9 [AT1G74550] or CYP98A3 [AT2G40890]

6. ALDH2C4 (REDUCED EPIDERMAL FLUORESCENCE1); 3-chloroallyl aldehyde dehydrogenase/ aldehyde dehydrogenase (NAD)  [SP:sp:AL2C4_ARATH]
   H2O_c + NAD+ + Sinapoyl aldehyde => H+_c + NADH + Sinapate  (unknownCompartment3)
   Genes: ALDH2C4 [AT3G24503]

7. ALDH2C4 (REDUCED EPIDERMAL FLUORESCENCE1); 3-chloroallyl aldehyde dehydrogenase/ aldehyde dehydrogenase (NAD)  [SP:sp:AL2C4_ARATH]
   H2O_c + NADP+ + Sinapoyl aldehyde => H+_c + NADPH + Sinapate  (unknownCompartment3)
   Genes: ALDH2C4 [AT3G24503]

8. RCI3 (RARE COLD INDUCIBLE GENE 3); peroxidase, EC 1.11.1.7
   5-Hydroxyconiferyl alcohol => 5-Hydroxy-guaiacyl lignin  (unknownCompartment3)
   Genes: RCI3 [AT1G05260] or PER4 [AT1G14540] or AT1G14550 or AT1G24110 or AT1G30870 or AT1G34510 or AT1G44970 or AT1G49570 or AT1G68850 or AT1G71695 or AT2G18140 or AT2G18150 or AT2G18980 or AT2G22420 or AT2G24800 or AT2G34060 or AT2G37130 or AT2G38380 or AT2G38390 or AT2G39040 or AT2G41480 or AT2G43480 or AT3G01190 or AT3G03670 or AT3G17070 or AT3G21770 or AT3G28200 or PRXCA [AT3G49110] or PRXCB [AT3G49120] or AT3G49960 or Prx37 [AT4G08770] or AT4G08780 or AT4G11290 or AT4G16270 or AT4G17690 or PRXR1 [AT4G21960] or AT4G26010 or AT4G30170 or AT4G31760 or AT4G33420 or AT4G36430 or AT4G37520 or AT4G37530 or PRX52 [AT5G05340] or PA2 [AT5G06720] or AT5G06730 or AT5G14130 or AT5G15180 or AT5G17820 or AT5G19880 or AT5G19890 or RHS18 [AT5G22410] or AT5G24070 or AT5G40150 or PER64 [AT5G42180] or AT5G47000 or AT5G51890 or AT5G58390 or AT5G58400 or AT5G64100 or AT5G64110 or AT5G64120 or AT5G66390 or RHS19 [AT5G67400]

9. CYP98A8 (cytochrome P450, family 98, subfamily A, polypeptide 8); oxygen binding, EC 1.14.13.-
   4-Coumarate => 3,4-Dihydroxy-trans-cinnamate  (unknownCompartment3)
   Genes: CYP98A8 [AT1G74540] or CYP98A9 [AT1G74550] or CYP98A3 [AT2G40890]